One subsystem of Model Exported from COBRA Toolbox (emilpaulitz/PCM), a genome-scale metabolic model of an organism or community that the file does not name: 5 reactions and 1 gene.

- Adenosine 5-triphosphate + Glutamate + 2 H+, proton => Adenosine 5-diphosphate + L-gamma-glutamyl in the chloroplast. ATP:L-glutamate 5-phosphotransferase (EC 2.7.2.11), no gene assigned.
- NADPH + L-gamma-glutamyl => NADP+ + Orthophosphate + H+, proton + L-glutamic in the chloroplast. L-glutamate-5-semialdehyde:NADP+ 5-oxidoreductase (phosphorylating) (EC 1.2.1.41), no gene assigned.
- L-glutamic <=> H2O, water + H+, proton + (S)-1-pyrroline-5-carboxylate in the chloroplast. (spontaneous), no gene assigned.
- H2O, water + L-Arginine <=> L-Ornithine + Urea in the chloroplast. L-arginine amidinohydrolase (EC 3.5.3.1), encoded by lcl_JAMSHJ010000007.1_prot_KAI5391609.1_9205. Imported from aragem model, gpr from Uniprot
- alpha-Ketoglutarate, 2-Oxoglutarate + L-Ornithine + H+, proton <=> Glutamate + L-glutamic in the chloroplast. L-ornithine:2-oxo-acid aminotransferase (EC 2.6.1.13), no gene assigned. Evidence and GPR from Uniprot or BRENDA

Subsystem: MetaCyc:L-Ndelta-acetylornithine biosynthesis